One subsystem of ccme_p (ZOROLOLO/Chroococcidiopsis_GEM), a genome-scale metabolic model of an organism or community that the file does not name: 19 reactions and 2 genes.

1. Succinyl-CoA:acetyl-CoA C-acyltransferase, EC 2.3.1.16, 2.3.1.9
   CoA + 3-Oxoadipyl-CoA -> Acetyl-CoA + Succinyl-CoA  (cytosol)
   Genes: NZ_CP083761_1_3065 or NZ_CP083761_1_3509

2. acetyl-CoA:propanoyl-CoA 2-C-acetyltransferase, EC 2.3.1.16, 2.3.1.9
   Acetyl-CoA + Propionyl-CoA <-> CoA + 2-Methylacetoacetyl-CoA  (cytosol)
   Genes: NZ_CP083761_1_3065 or NZ_CP083761_1_3509

3. butanoyl-CoA:acetyl-CoA C-butanoyltransferase, EC 2.3.1.16, 2.3.1.9
   Acetyl-CoA + Butyryl-CoA <-> CoA + 3-Oxohexanoyl-CoA  (cytosol)
   Genes: NZ_CP083761_1_3065 or NZ_CP083761_1_3509

4. Octanoyl-CoA:acetyl-CoA C-acyltransferase, EC 2.3.1.16, 2.3.1.9
   Acetyl-CoA + Octanoyl-CoA <-> CoA + 3-Oxodecanoyl-CoA  (cytosol)
   Genes: NZ_CP083761_1_3065 or NZ_CP083761_1_3509

5. myristoyl-CoA:acetylCoA C-myristoyltransferase, EC 2.3.1.16, 2.3.1.9
   Acetyl-CoA + Myristoyl-CoA <-> CoA + 3-Oxopalmitoyl-CoA  (cytosol)
   Genes: NZ_CP083761_1_3065 or NZ_CP083761_1_3509

6. Decanoyl-CoA:acetyl-CoA C-acyltransferase, EC 2.3.1.16, 2.3.1.9
   Acetyl-CoA + Decanoyl-CoA <-> CoA + 3-Oxododecanoyl-CoA  (cytosol)
   Genes: NZ_CP083761_1_3065 or NZ_CP083761_1_3509

7. Hexanoyl-CoA:acetyl-CoA C-acyltransferase, EC 2.3.1.16, 2.3.1.9
   Acetyl-CoA + Hexanoyl-CoA <-> CoA + 3-Oxooctanoyl-CoA  (cytosol)
   Genes: NZ_CP083761_1_3065 or NZ_CP083761_1_3509

8. rxn03796, EC 2.3.1.16, 2.3.1.9
   CoA + Benzoyl acetyl-CoA <-> H+ + Acetyl-CoA + Benzoyl-CoA  (cytosol)
   Genes: NZ_CP083761_1_3065 or NZ_CP083761_1_3509

9. Acyl-CoA:acetyl-CoA C-acyltransferase, EC 2.3.1.16, 2.3.1.9
   Acetyl-CoA + Acyl-CoA <-> CoA + 3-Oxoacyl-CoA  (cytosol)
   Genes: NZ_CP083761_1_3065 or NZ_CP083761_1_3509

10. Lauroyl-CoA:acetyl-CoA C-acyltransferase, EC 2.3.1.16, 2.3.1.9
   Acetyl-CoA + Lauroyl-CoA <-> CoA + 3-Oxotetradecanoyl-CoA  (cytosol)
   Genes: NZ_CP083761_1_3065 or NZ_CP083761_1_3509

11. rxn07681, EC 2.3.1.16, 2.3.1.9
   Acetyl-CoA + OPC6-CoA <-> CoA + 3-Oxo-OPC8-CoA  (cytosol)
   Genes: NZ_CP083761_1_3065 or NZ_CP083761_1_3509

12. rxn07685, EC 2.3.1.16, 2.3.1.9
   Acetyl-CoA + OPC4-CoA <-> CoA + 3-Oxo-OPC6-CoA  (cytosol)
   Genes: NZ_CP083761_1_3065 or NZ_CP083761_1_3509

13. rxn07689, EC 2.3.1.16, 2.3.1.9
   Acetyl-CoA + (+)-7-Isojasmonic acid CoA <-> CoA + 3-Oxo-OPC4-CoA  (cytosol)
   Genes: NZ_CP083761_1_3065 or NZ_CP083761_1_3509

14. rxn07727, EC 2.3.1.16, 2.3.1.9
   Acetyl-CoA + (4Z,7Z,10Z,13Z,16Z,19Z)-Docosahexaenoyl-CoA <-> CoA + (6Z,9Z,12Z,15Z,18Z,21Z)-3-Oxotetracosahexa-6,9,12,15,18,21-enoyl-CoA  (cytosol)
   Genes: NZ_CP083761_1_3065 or NZ_CP083761_1_3509

15. rxn07743, EC 2.3.1.16, 2.3.1.9
   Acetyl-CoA + (4Z,7Z,10Z,13Z,16Z)-Docosapentaenoyl-CoA <-> CoA + (6Z,9Z,12Z,15Z,18Z)-3-Oxotetracosapenta-6,9,12,15,18-enoyl-CoA  (cytosol)
   Genes: NZ_CP083761_1_3065 or NZ_CP083761_1_3509

16. 7-methyl-3-oxo-6-octenoyl-CoA:acetyl-CoA C-acyltransferase, EC 2.3.1.16, 2.3.1.9
   CoA + 7-Methyl-3-oxo-6-octenoyl-CoA <-> Acetyl-CoA + 5-Methylhex-4-enoyl-CoA  (cytosol)
   Genes: NZ_CP083761_1_3065 or NZ_CP083761_1_3509

17. 3-methylcrotonyl-CoA:acetyl-CoA C-acyltransferase, EC 2.3.1.16, 2.3.1.9
   CoA + 5-Methyl-3-oxo-4-hexenoyl-CoA <-> H+ + Acetyl-CoA + Dimethylacryloyl-CoA  (cytosol)
   Genes: NZ_CP083761_1_3065 or NZ_CP083761_1_3509

18. acetyl-CoA C-acyltransferase, putative / 3-ketoacyl-CoA thiolase, putative, EC 2.3.1.16, 2.3.1.9
   CoA + 3alpha,7alpha-Dihydroxy-5beta-24-oxocholestanoyl-CoA -> Propionyl-CoA + Chenodeoxyglycocholoyl-CoA  (cytosol)
   Genes: NZ_CP083761_1_3065 or NZ_CP083761_1_3509

19. 3-ketoacyl-CoA thiolase, EC 2.3.1.16, 2.3.1.9
   CoA + 3-Oxostearoyl-CoA -> H+ + Acetyl-CoA + Palmitoyl-CoA  (cytosol)
   Genes: NZ_CP083761_1_3065 or NZ_CP083761_1_3509

Subsystem: 4-ethylphenol degradation (anaerobic)